Thiamine metabolism - Bradyrhizobium sp. CCGE-LA001
KEGG pathway brc00730
Organism: Bradyrhizobium sp. CCGE-LA001 (Prokaryotes > Bacteria > Alphaproteobacteria > Bradyrhizobium)
Projected from a reference pathway through KEGG orthologs, so not all of it need apply to this organism.
Only part of this genome's gene assignments is listed here.
Class: Metabolism > Metabolism of cofactors and vitamins

Thiamine biosynthesis, prokaryotes, AIR (+ DXP/glycine) => TMP/TPP (module M00895, partly present)
(1) Sulfur-carrier protein => Adenylyl-[sulfur-carrier protein]. Reaction R07459.
(2) Adenylyl-[sulfur-carrier protein] => Thiocarboxy-[sulfur-carrier protein]. Reaction R07461.
(3) New starting compound: Glycine => Iminoglycine. Glycine + Oxygen <=> Iminoglycine + Hydrogen peroxide (R07463, EC 1.4.3.19). Catalysed by glycine oxidase: BCCGELA001_09720.
(4) 1-Deoxy-D-xylulose 5-phosphate + Iminoglycine + Thiocarboxy-[sulfur-carrier protein] => 2-[(2R,5Z)-2-Carboxy-4-methylthiazol-5(2H)-ylidene]ethyl phosphate. 1-Deoxy-D-xylulose 5-phosphate + Iminoglycine + Thiocarboxy-[sulfur-carrier protein] <=> 2-[(2R,5Z)-2-Carboxy-4-methylthiazol-5(2H)-ylidene]ethyl phosphate + Sulfur-carrier protein + 2 H2O (R10247, EC 2.8.1.10). Catalysed by thiazole synthase: BCCGELA001_09710.
(5) 2-[(2R,5Z)-2-Carboxy-4-methylthiazol-5(2H)-ylidene]ethyl phosphate => 2-(2-Carboxy-4-methylthiazol-5-yl)ethyl phosphate. Reaction R09977.
(6) New starting compound: Aminoimidazole ribotide => 4-Amino-2-methyl-5-(phosphooxymethyl)pyrimidine. Aminoimidazole ribotide + S-Adenosyl-L-methionine <=> 4-Amino-2-methyl-5-(phosphooxymethyl)pyrimidine + 5'-Deoxyadenosine + L-Methionine + Formate + CO (R03472, EC 4.1.99.17). Catalysed by phosphomethylpyrimidine synthase: BCCGELA001_09700.
(7) 4-Amino-2-methyl-5-(phosphooxymethyl)pyrimidine => 4-Amino-5-hydroxymethyl-2-methylpyrimidine diphosphate. ATP + 4-Amino-2-methyl-5-(phosphooxymethyl)pyrimidine <=> ADP + 4-Amino-5-hydroxymethyl-2-methylpyrimidine diphosphate (R04509, EC 2.7.4.7). Catalysed by hydroxymethylpyrimidine/phosphomethylpyrimidine kinase: BCCGELA001_25130.
(8) 4-Amino-5-hydroxymethyl-2-methylpyrimidine diphosphate + 2-(2-Carboxy-4-methylthiazol-5-yl)ethyl phosphate => Thiamin monophosphate. 4-Amino-5-hydroxymethyl-2-methylpyrimidine diphosphate + 2-(2-Carboxy-4-methylthiazol-5-yl)ethyl phosphate <=> Thiamin monophosphate + Diphosphate + CO2 (R10712, EC 2.5.1.3). Catalysed by thiamine-phosphate pyrophosphorylase: BCCGELA001_09705, BCCGELA001_32330.
(9) Thiamin monophosphate => Thiamin diphosphate. ATP + Thiamin monophosphate <=> ADP + Thiamin diphosphate (R00617, EC 2.7.4.16). Catalysed by thiamine-monophosphate kinase: BCCGELA001_21310.

Thiamine salvage pathway, HMP/HET => TMP (module M00899, partly present)
(1) 5-(2-Hydroxyethyl)-4-methylthiazole => 4-Methyl-5-(2-phosphooxyethyl)thiazole. Reaction R04448.
(2) New starting compound: 4-Amino-5-hydroxymethyl-2-methylpyrimidine => 4-Amino-2-methyl-5-(phosphooxymethyl)pyrimidine. ATP + 4-Amino-5-hydroxymethyl-2-methylpyrimidine <=> ADP + 4-Amino-2-methyl-5-(phosphooxymethyl)pyrimidine (R03471, EC 2.7.1.49). Catalysed by hydroxymethylpyrimidine/phosphomethylpyrimidine kinase: BCCGELA001_25130.
(3) 4-Amino-2-methyl-5-(phosphooxymethyl)pyrimidine => 4-Amino-5-hydroxymethyl-2-methylpyrimidine diphosphate. Reaction R04509 (BCCGELA001_25130), as in step 7 of module M00895.
(4) 4-Amino-5-hydroxymethyl-2-methylpyrimidine diphosphate + 4-Methyl-5-(2-phosphooxyethyl)thiazole => Thiamin monophosphate. 4-Amino-5-hydroxymethyl-2-methylpyrimidine diphosphate + 4-Methyl-5-(2-phosphooxyethyl)thiazole <=> Diphosphate + Thiamin monophosphate (R03223, EC 2.5.1.3). Catalysed by thiamine-phosphate pyrophosphorylase: BCCGELA001_09705, BCCGELA001_32330.

Further reactions
* Thiamin monophosphate => Thiamine. Thiamin monophosphate + H2O <=> Thiamine + Orthophosphate (R02135, EC 3.1.3.1). Catalysed by alkaline phosphatase: BCCGELA001_01580.
* Thiamin diphosphate => Thiamin triphosphate. Thiamin diphosphate + ADP <=> Thiamin triphosphate + AMP (R11319, EC 2.7.4.3). Catalysed by adenylate kinase: BCCGELA001_22580.
* Thiamine => 4-Amino-5-hydroxymethyl-2-methylpyrimidine + 5-(2-Hydroxyethyl)-4-methylthiazole. Thiamine + H2O <=> 4-Amino-5-hydroxymethyl-2-methylpyrimidine + 5-(2-Hydroxyethyl)-4-methylthiazole + H+ (R02133, EC 3.5.99.2). Catalysed by thiaminase (transcriptional activator TenA): BCCGELA001_06925.
* 4-Amino-5-aminomethyl-2-methylpyrimidine => 4-Amino-5-hydroxymethyl-2-methylpyrimidine. 4-Amino-5-aminomethyl-2-methylpyrimidine + H2O <=> 4-Amino-5-hydroxymethyl-2-methylpyrimidine + Ammonia (R09993, EC 3.5.99.2). Catalysed by thiaminase (transcriptional activator TenA): BCCGELA001_06925.
* D-Glyceraldehyde 3-phosphate + Pyruvate => 1-Deoxy-D-xylulose 5-phosphate. Pyruvate + D-Glyceraldehyde 3-phosphate <=> 1-Deoxy-D-xylulose 5-phosphate + CO2 (R05636, EC 2.2.1.7). Catalysed by 1-deoxy-D-xylulose-5-phosphate synthase: BCCGELA001_11565.
* [Enzyme]-cysteine + L-Cysteine => [Enzyme]-S-sulfanylcysteine. [Enzyme]-cysteine + L-Cysteine <=> [Enzyme]-S-sulfanylcysteine + L-Alanine (R07460, EC 2.8.1.7). Catalysed by cysteine desulfurase: BCCGELA001_18085, BCCGELA001_31105.
